# Mismatch repair - Prochlorococcus marinus AS9601
KEGG pathway pmb03430
Organism: Prochlorococcus marinus AS9601 (Prokaryotes > Bacteria > Cyanobacteriota > Prochlorococcus)
The steps and any description are KEGG's general ones. This genome's genes are matched to them by orthology.
Class: Genetic Information Processing > Replication and repair

[Genes]
  A9601_18541: putative DNA mismatch repair protein [K03555]
  A9601_02371: putative DNA mismatch repair protein MutS family [K07456]
  uvrD (A9601_03271): UvrD/REP helicase [K03657; EC 5.6.2.4]
  A9601_18331: single-stranded DNA-binding protein [K03111]
  dnaE (A9601_09151): DNA polymerase III, alpha subunit [K02337; EC 2.7.7.7]
  dnaN (A9601_00001): DNA polymerase III, beta chain [K02338; EC 2.7.7.7]
  dnaX (A9601_18671): DNA polymerase, gamma and tau subunits [K02343; EC 2.7.7.7]
  holA (A9601_18561): DNA polymerase III, delta subunit [K02340; EC 2.7.7.7]
  holB (A9601_01461): DNA polymerase III, delta prime subunit [K02341; EC 2.7.7.7]
  dnaQ (A9601_06771): possible DNA polymerase III, epsilon subunit [K02342; EC 2.7.7.7]
  A9601_15631: NAD-dependent DNA ligase N-terminus [K01972; EC 6.5.1.2]
